Ascorbate and aldarate metabolism in Bacteroides ovatus
Subsystem of 1912894.3 (emmamglass/ProbioticsAndWomensHealth), a genome-scale metabolic model of Bacteroides ovatus. It holds 4 reactions and 6 genes.
The model file names no subsystems; reactions are grouped by the subsystem or pathway that their identifiers have in BiGG, VMH, KEGG or MetaCyc, so a group may be only a fragment of its pathway.
Gene identifiers with a prefix, such as ccz:CCALI_02601, appear to be sequence matches in KEGG and can belong to other species.

- L-Galactose + NAD ⇌ L-Galactono-1,4-lactone + NADH + H+ in the cytosol. L-Galactose:Nad+ 1-Oxidoreductase (EC 1.1.1.122, 1.1.1.316), encoded by ccz:CCALI_02601 or meku:HUW50_14575 or ppsc:EHS13_10495.
- L-Gulonolactone + H2O ⇌ Gulonate + H+ in the cytosol. L-Gulono-1,4-lactone lactonohydrolase (EC 3.1.1.17, 3.1.1.25), encoded by psl:Psta_4204.
- L-Ascorbate + Protein N-pros-phosphohistidine ⇌ L-Ascorbate 6-phosphate + Protein histidine in the cytosol. rxn07486 (EC 2.7.1.69), encoded by ppy:PPE_03460.
- L-Ascorbate 6-phosphate + H2O ⇌ 3-keto-L-gulonate-6-phosphate in the cytosol. L-ascorbate 6-phosphate lactonase (EC 3.1.1.-), encoded by plen:EIM92_01785.

Genes: ccz:CCALI_02601, meku:HUW50_14575, ppsc:EHS13_10495, plen:EIM92_01785, psl:Psta_4204, ppy:PPE_03460